# Cardiolipin Biosynthesis CL(i-14:0/a-17:0/a-13:0/i-13:0) (SMP0061489, PW062441)

Organism: Homo sapiens
Category: Disease

## Reactions and transport
1. NADH + Dihydroxyacetone phosphate + Hydrogen Ion => NAD + Glycerol 3-phosphate; catalyst: Glycerol-3-phosphate dehydrogenase [NAD(+)], cytoplasmic (GPD1)
2. Isotetradecanoyl-CoA + Glycerol 3-phosphate => Coenzyme A + LPA(i-14:0/0:0); catalyst: Glycerol-3-phosphate acyltransferase 1, mitochondrial (GPAM)
3. LPA(i-14:0/0:0) + Anteisoheptadecanoyl-CoA => Coenzyme A + PA(i-14:0/a-17:0); catalyst: 1-acyl-sn-glycerol-3-phosphate acyltransferase epsilon (AGPAT5)
4. PA(i-14:0/a-17:0) + Cytidine triphosphate => CDP-DG(i-14:0/a-17:0) + Pyrophosphate; catalyst: Phosphatidate cytidylyltransferase 2 (CDS2); EC 2.7.7.41
5. CDP-DG(i-14:0/a-17:0) + Glycerol 3-phosphate => Cytidine monophosphate + PGP(i-14:0/a-17:0); catalyst: CDP-diacylglycerol--glycerol-3-phosphate 3-phosphatidyltransferase, mitochondrial (PGS1); EC 2.7.8.5
6. Water + PGP(i-14:0/a-17:0) => PG(i-14:0/a-17:0) + Phosphate; catalyst: Phosphatidylglycerophosphatase and protein-tyrosine phosphatase 1 (PTPMT1)
7. PG(i-14:0/a-17:0) + CDP-DG(a-13:0/i-13:0) => Cytidine monophosphate + CL(i-14:0/a-17:0/a-13:0/i-13:0); catalyst: Cardiolipin synthase (CRLS1)

## Linked pathways
Glycolysis via Dihydroxyacetone phosphate

## Proteins
Phosphatidate cytidylyltransferase 2 (CDS2, O95674); Cardiolipin synthase (CRLS1, Q9UJA2); CDP-diacylglycerol--glycerol-3-phosphate 3-phosphatidyltransferase, mitochondrial (PGS1, Q32NB8); Glycerol-3-phosphate acyltransferase 1, mitochondrial (GPAM, Q9HCL2); Glycerol-3-phosphate dehydrogenase [NAD(+)], cytoplasmic (GPD1, P21695); Phosphatidylglycerophosphatase and protein-tyrosine phosphatase 1 (PTPMT1, Q8WUK0); 1-acyl-sn-glycerol-3-phosphate acyltransferase epsilon (AGPAT5, Q9NUQ2)

## Metabolites
Anteisoheptadecanoyl-CoA; CDP-DG(a-13:0/i-13:0); CDP-DG(i-14:0/a-17:0); CL(i-14:0/a-17:0/a-13:0/i-13:0); Coenzyme A; Cytidine monophosphate; Cytidine triphosphate; Dihydroxyacetone phosphate; Glycerol 3-phosphate; Hydrogen Ion; Isotetradecanoyl-CoA; LPA(i-14:0/0:0); NAD; NADH; PA(i-14:0/a-17:0); PG(i-14:0/a-17:0); PGP(i-14:0/a-17:0); Phosphate; Pyrophosphate; Water

## Summary
Cardiolipin (CL) is an important component of the inner mitochondrial membrane where it constitutes about 20% of the total lipid composition. It is essential for the optimal function of numerous enzymes that are involved in mitochondrial energy metabolism. (Wikipedia) Cardiolipin biosynthesis occurs mainly in the mitochondria, but there also exists an alternative synthesis route for CDP-diacylglycerol that takes place in the endoplasmic reticulum. This second route may supplement this pathway. All membrane-localized enzymes are coloured dark green in the image. First, dihydroxyacetone phosphate (or glycerone phosphate) from glycolysis is used by the cytosolic enzyme glycerol-3-phosphate dehydrogenase [NAD(+)] to synthesize sn-glycerol 3-phosphate. Second, the mitochondrial outer membrane enzyme glycerol-3-phosphate acyltransferase esterifies an acyl-group to the sn-1 position of sn-glycerol 3-phosphate to form 1-acyl-sn-glycerol 3-phosphate (lysophosphatidic acid or LPA). Third, the enzyme 1-acyl-sn-glycerol-3-phosphate acyltransferase converts LPA into phosphatidic acid (PA or 1,2-diacyl-sn-glycerol 3-phosphate) by esterifying an acyl-group to the sn-2 position of the glycerol backbone. PA is then transferred to the inner mitochondrial membrane to continue cardiolipin synthesis. Fourth, magnesium-dependent phosphatidate cytidylyltransferase catalyzes the conversion of PA into CDP-diacylglycerol. Fifth, CDP-diacylglycerol--glycerol-3-phosphate 3-phosphatidyltransferase synthesizes phosphatidylglycerophosphate (PGP). Sixth, phosphatidylglycerophosphatase and protein-tyrosine phosphatase dephosphorylates PGP to form phosphatidylglycerol (PG). Last, cardiolipin synthase catalyzes the synthesis of cardiolipin by transferring a phosphatidyl group from a second CDP-diacylglycerol to PG. It requires a divalent metal cation cofactor. Newly synthesized cardiolipins undergo remodeling, a process carried out by the enzyme tafazzin. A mutated tafazzin gene disrupts this post-synthetic remodeling and causes Barth syndrome (BTHS), an X-linked human disease (PMID: 16973164). BTHS patients seem to lack acyl specificity and consequently, many potential cardiolipin species can exist (PMID: 16226238).

## References
PMID 16678169, PMID 21173190, PMID 22409430, PMID 18238778, PMID 16460752, PMID 24549054, PMID 7772607, PMID 14702039, PMID 17974005